SRR9222407.asm1 (Gibbons-Lab/2021_microbiome_course_data): Lysine biosynthesis
Organism: an organism or community that the file does not name
6 reactions and 5 genes.
The model file names no subsystems; reactions are grouped by the subsystem or pathway that their identifiers have in BiGG, VMH, KEGG or MetaCyc, so a group may be only a fragment of its pathway.

1. Dihydrodipicolinate reductase (NADH) reversible, EC 1.3.1.26
   2,3-Dihydrodipicolinate + H+ + NADH → NAD+ + 2,3,4,5-Tetrahydrodipicolinate  (cytosol)
   Genes: k141_898_4
   MetaNetX MNXR134417

2. L-2,3,4,5-tetrahydrodipicolinate N2-acetyltransferase, EC 2.3.1.-, 2.3.1.89
   Acetyl-CoA + H2O + 2,3,4,5-Tetrahydrodipicolinate ⇌ CoA + N-Acetyl-L-2-amino-6-oxopimelate  (cytosol)
   Genes: k141_2363_36 or k141_358_8
   Rhea 13085, 13086; KEGG R04364; MetaNetX MNXR95864

3. E N-acetyl-L,L-diaminopimelate aminotransferase, EC 2.6.1.-
   L-Glutamate + N-Acetyl-L-2-amino-6-oxopimelate ⇌ 2-Oxoglutarate + N6-Acetyl-LL-2,6-diaminoheptanedioate  (cytosol)
   Genes: k141_2095_23
   Rhea 25315, 25316; KEGG R04467; MetaNetX MNXR95434

4. AACT
   Acetyl-CoA + 2-Oxoglutarate + H2O + 2 H+ ⇌ CoA + 2 Hydroxybutane 1 2 4 tricarboxylate C7H7O7  (cytosol)
   Genes: k141_1737_2

5. HCITI
   2 Hydroxybutane 1 2 4 tricarboxylate C7H7O7 ⇌ Homoisocitrate C7H7O7  (cytosol)

6. HICITD
   Homoisocitrate C7H7O7 + NAD+ ⇌ 2 Oxoadipate + CO2 + 3 H+ + NADH  (cytosol)
   Genes: k141_1737_2